Gut microbiome atlas model msp_0564: Propanoate metabolism
Organism: [Fusobacterium] sp. CAG:439 (metagenomic species pangenome msp_0564)
4 reactions.
The model file names no subsystems; reactions are grouped by the subsystem or pathway that their identifiers have in BiGG, VMH, KEGG or MetaCyc, so a group may be only a fragment of its pathway.

1. 2-Hydroxybutyrate:NAD+ oxidoreductase (rxn00741), EC 1.1.1.27
   NADH + H+ + 2-Oxobutyrate -> NAD + 2-Hydroxybutyrate  (cytosol)

2. Acetoacetyl-CoA:acetate CoA-transferase (rxn00990), EC 2.8.3.8
   Acetate + Acetoacetyl-CoA <-> Acetyl-CoA + Acetoacetate  (cytosol)

3. Propane-1,3-diol:NAD+ 1-oxidoreductase (rxn01710), EC 1.1.1.202
   NADH + H+ + Propanal -> NAD + Optal  (cytosol)

4. aldose reductase (methylglyoxal) (rxn01832), EC 1.1.1.-
   NADPH + H+ + 2-Oxopropanal -> NADP + Acetol  (cytosol)